Lysine biosynthesis in Enterobacter cloacae subsp. cloacae NCTC 9394
Subsystem of Path2Models BMID000000142161, a genome-scale metabolic model of Enterobacter cloacae subsp. cloacae NCTC 9394. It holds 14 reactions and 14 genes.
The model assigns no subsystems; reactions are grouped by the KEGG pathway of their KEGG reaction, so a group may be only a fragment of its pathway. Arrows are two-way because the pipeline did not curate directions.

1. ATP:L-aspartate 4-phosphotransferase (MNXR861_i), EC 2.7.2.4
   ATP + L-aspartate(1-) <=> 4-phosphonato-L-aspartic acid(2-) + ADP  (intracellular)
   Genes: ENC_01020 or ENC_04550 or ENC_45260

2. L-Aspartate-4-semialdehyde:NADP+ oxidoreductase (phosphorylating) (MNXR832_i), EC 1.2.1.11
   H(+) + 4-phosphonato-L-aspartic acid(2-) + NADPH <=> L-aspartate 4-semialdehyde + NADP(+) + phosphate  (intracellular)
   Genes: ENC_26270

3. L-Homoserine:NAD+ oxidoreductase (MNXR3044_i), EC 1.1.1.3
   H(+) + NADH(2-) + L-aspartate 4-semialdehyde <=> L-homoserine zwitterion + NAD(+)  (intracellular)
   Genes: ENC_01020 or ENC_45260

4. L-homoserine:NADP+ oxidoreductase (MNXR3045_i), EC 1.1.1.3
   H(+) + L-aspartate 4-semialdehyde + NADPH <=> L-homoserine zwitterion + NADP(+)  (intracellular)
   Genes: ENC_01020 or ENC_45260

5. 2,3,4,5-Tetrahydrodipicolinate:NADP+ oxidoreductase (MNXR1556_i), EC 1.3.1.26
   H(+) + NADPH + (S)-2,3-dihydrodipicolinate <=> (S)-2,3,4,5-tetrahydrodipicolinate(2-) + NADP(+)  (intracellular)
   Genes: ENC_45560

6. 2,3,4,5-Tetrahydrodipicolinate:NAD+ oxidoreductase (MNXR15595_i), EC 1.3.1.26
   H(+) + NADH(2-) + (S)-2,3-dihydrodipicolinate <=> (S)-2,3,4,5-tetrahydrodipicolinate(2-) + NAD(+)  (intracellular)
   Genes: ENC_45560

7. Succinyl-CoA:2,3,4,5-tetrahydropyridine-2,6-dicarboxylate N-succinyltransferase (MNXR5036_i), EC 2.3.1.117
   H2O + (S)-2,3,4,5-tetrahydrodipicolinate(2-) + succinyl-CoA(5-) <=> CoA + L-2-succinylamino-6-oxoheptanedioate(3-)  (intracellular)
   Genes: ENC_46870

8. N-Succinyl-L-2,6-diaminoheptanedioate:2-oxoglutarate amino-transferase (MNXR32377_i), EC 2.6.1.17
   L-2-succinylamino-6-oxoheptanedioate(3-) + L-glutamate <=> N-(3-carboxylatopropionyl)-LL-2,6-diaminopimelate(2-) + 2-oxoglutarate  (intracellular)
   Genes: ENC_25710

9. N-Succinyl-LL-2,6-diaminoheptanedioate amidohydrolase (MNXR4792_i), EC 3.5.1.18
   succinate(2-) + (2S,6S)-2,6-diaminopimelic acid dizwitterion <=> N-(3-carboxylatopropionyl)-LL-2,6-diaminopimelate(2-) + H2O  (intracellular)
   Genes: ENC_38020

10. L-aspartate-4-semialdehyde hydro-lyase [adding pyruvate and cyclizing; (2S,4S)-4-hydroxy-2,3,4,5-tetrahydrodipicolinate-forming] (MNXR61396_i), EC 4.3.3.-, 4.3.3.7
   pyruvate + L-aspartate 4-semialdehyde <=> H(+) + H2O + (4S)-4-hydroxy-2,3,4,5-tetrahydro-(2S)-dipicolinate  (intracellular)
   Genes: ENC_37950 or ENC_43800

11. UDP-N-acetylmuramoyl-L-alanyl-D-glutamyl-meso-2,6-diaminoheptanedioate:D-alanyl-D-alanine ligase(ADP-forming) (MNXR5251_i), EC 6.3.2.10, 6.3.2.15
   H(+) + UDP-N-acetylmuramoyl-L-alanyl-D-glutamyl-6-carboxy-L-lysyl-D-alanyl-D-alanine + ADP + phosphate <=> UDP-N-acetylmuramoyl-L-alanyl-D-gamma-glutamyl-meso-2,6-diaminoheptanedioate(4-) + ATP + D-alanyl-D-alanine  (intracellular)
   Genes: ENC_45980

12. UDP-N-acetylmuramoyl-L-alanyl-D-glutamate:(L)-meso-2,6-diaminoheptanedioate gamma-ligase (ADP-forming) (MNXR5186_i), EC 6.3.2.13
   H(+) + UDP-N-acetylmuramoyl-L-alanyl-D-gamma-glutamyl-meso-2,6-diaminoheptanedioate(4-) + ADP + phosphate <=> ATP + meso-2,6-diaminopimelic acid dizwitterion + UDP-N-acetylmuramoyl-L-alanyl-D-glutamate(4-)  (intracellular)
   Genes: ENC_45970

13. LL-2,6-Diaminoheptanedioate 2-epimerase (MNXR1432_i), EC 5.1.1.7
   (2S,6S)-2,6-diaminopimelic acid dizwitterion <=> meso-2,6-diaminopimelic acid dizwitterion  (intracellular)
   Genes: ENC_01980

14. meso-2,6-diaminoheptanedioate carboxy-lyase (L-lysine-forming) (MNXR1430_i), EC 4.1.1.20
   H(+) + meso-2,6-diaminopimelic acid dizwitterion <=> CO(2) + L-lysinium(1+)  (intracellular)
   Genes: ENC_30780

Genes: ENC_01020, ENC_04550, ENC_45260, ENC_26270, ENC_45980, ENC_37950, ENC_43800, ENC_45560, ENC_46870, ENC_25710, ENC_38020, ENC_01980, ENC_30780, ENC_45970